One subsystem of AGORA 1.03 Bacillus pumilus ATCC 7061, a genome-scale metabolic model of Bacillus pumilus ATCC 7061: 148 reactions and 27 genes.

1. 14-methyl-hexa-decanoyl-ACP[acyl-carrier-protein] transferase
   14-methyl-hexa-decanoyl-ACP + CoA <=> acyl carrier protein + fa12coa,Anteiso-C17:0 CoA Anteisoheptadecanoyl-CoA  (cytosol)
   Genes: g.2139.peg.956 or g.2139.peg.535 or g.2139.peg.2603 or g.2139.peg.833

2. 2-methylbutanoyl-CoA[acyl-carrier-protein] transferase
   2-methylbutanoyl-CoA(4-) + acyl carrier protein <=> 2-methylbutanoyl-ACP,2-methylbutyryl-ACP + CoA  (cytosol)
   Genes: g.2139.peg.2603 or g.2139.peg.833 or g.2139.peg.956 or g.2139.peg.535

3. 12-methyl-tetra-decanoyl-ACP[acyl-carrier-protein] transferase
   12-methyl-tetra-decanoyl-ACP + CoA <=> acyl carrier protein + fa4coa,Anteiso-C15:0 CoA Anteisopentadecanoyl-CoA  (cytosol)
   Genes: g.2139.peg.2603 or g.2139.peg.833 or g.2139.peg.535 or g.2139.peg.956

4. 2-methylpropionyl-CoA[acyl-carrier-protein] transferase
   acyl carrier protein + isobutyryl-CoA(4-) <=> 2-methylpropionyl-ACP,isobutyryl-ACP + CoA  (cytosol)
   Genes: g.2139.peg.535 or g.2139.peg.956 or g.2139.peg.833 or g.2139.peg.2603

5. 14-methyl-pentadecanoyl-ACP[acyl-carrier-protein] transferase
   14-methyl-pentadecanoyl-ACP + CoA <=> acyl carrier protein + fa6coa,Iso-C16:0 CoA Isohexadecanoyl-CoA  (cytosol)
   Genes: g.2139.peg.956 or g.2139.peg.535 or g.2139.peg.833 or g.2139.peg.2603

6. 15-methyl-hexa-decanoyl-ACP[acyl-carrier-protein] transferase
   15-methyl-hexa-decanoyl-ACP + CoA <=> acyl carrier protein + fa11coa, Iso-C17:0 CoA Isoheptadecanoyl-CoA  (cytosol)
   Genes: g.2139.peg.956 or g.2139.peg.535 or g.2139.peg.2603 or g.2139.peg.833

7. 13-methyl-tetra-decanoyl-ACP[acyl-carrier-protein] transferase
   13-methyl-tetra-decanoyl-ACP + CoA <=> acyl carrier protein + fa3coa,Iso-C15:0 CoA Isopentadecanoyl-CoA  (cytosol)
   Genes: g.2139.peg.833 or g.2139.peg.2603 or g.2139.peg.956 or g.2139.peg.535

8. 12-methyl-tridecanoyl-ACP[acyl-carrier-protein] transferase
   12-methyl-tridecanoyl-ACP + CoA <=> acyl carrier protein + fa1coa,Iso-C14:0 CoA Isotetradecanoyl-CoA  (cytosol)
   Genes: g.2139.peg.2603 or g.2139.peg.833 or g.2139.peg.956 or g.2139.peg.535

9. 3-methylbutanoyl-CoA[acyl-carrier-protein] transferase
   acyl carrier protein + Isovaleryl-CoA <=> 3-methylbutanoyl-ACP,isovaleryl-ACP + CoA  (cytosol)
   Genes: g.2139.peg.956 or g.2139.peg.535 or g.2139.peg.2603 or g.2139.peg.833

10. hexadecanoyl-ACP[acyl-carrier-protein] transferase
   CoA + Palmitoyl-ACP (n-C16:0ACP) <=> acyl carrier protein + Palmitoyl-CoA (n-C16:0CoA)  (cytosol)
   Genes: g.2139.peg.833 or g.2139.peg.2603 or g.2139.peg.956 or g.2139.peg.535

11. stearyl-ACP[acyl-carrier-protein] transferase
   CoA + Octadecanoyl-ACP (n-C18:0ACP) <=> acyl carrier protein + Stearoyl-CoA (n-C18:0CoA)  (cytosol)
   Genes: g.2139.peg.956 or g.2139.peg.535 or g.2139.peg.2603 or g.2139.peg.833

12. tetradecanoyl-ACP[acyl-carrier-protein] transferase
   CoA + Myristoyl-ACP (n-C14:0ACP) <=> acyl carrier protein + Tetradecanoyl-CoA (n-C14:0CoA)  (cytosol)
   Genes: g.2139.peg.535 or g.2139.peg.956 or g.2139.peg.833 or g.2139.peg.2603

13. myristoyl-1-acylglycerol-3-phosphate O-acyltransferase
   1-tetradecanoyl-sn-glycerol 3-phosphate + Tetradecanoyl-CoA (n-C14:0CoA) => CoA + 1,2-ditetradecanoyl-sn-glycerol 3-phosphate  (cytosol)
   Genes: g.2139.peg.3057

14. CDP-diacylglycerol synthetase (n-C14:0), EC 2.7.7.41
   CTP + H+ + 1,2-ditetradecanoyl-sn-glycerol 3-phosphate => CDP-1,2-ditetradecanoylglycerol + Diphosphate  (cytosol)
   Genes: g.2139.peg.1681

15. Phosphatidylglycerol synthase (n-C14:0)
   CDP-1,2-ditetradecanoylglycerol + Glycerol 3-phosphate => CMP + H+ + Phosphatidylglycerophosphate (ditetradecanoyl, n-C14:0)  (cytosol)
   Genes: g.2139.peg.1301

16. stearoyl-1-acylglycerol-3-phosphate O-acyltransferase
   1-octadecanoyl-sn-glycerol 3-phosphate + Stearoyl-CoA (n-C18:0CoA) => CoA + 1,2-dioctadecanoyl-sn-glycerol 3-phosphate  (cytosol)
   Genes: g.2139.peg.3057

17. CDP-diacylglycerol synthetase (n-C18:0), EC 2.7.7.41
   CTP + H+ + 1,2-dioctadecanoyl-sn-glycerol 3-phosphate => CDP-1,2-dioctadecanoylglycerol + Diphosphate  (cytosol)
   Genes: g.2139.peg.1681

18. Phosphatidylglycerol synthase (n-C18:0), EC 2.7.8.5
   CDP-1,2-dioctadecanoylglycerol + Glycerol 3-phosphate => CMP + H+ + Phosphatidylglycerophosphate (dioctadecanoyl, n-C18:0)  (cytosol)
   Genes: g.2139.peg.1301

19. phosphatidylglycerol phosphate phosphatase (n-C18:0), EC 3.1.3.27
   H2O + Phosphatidylglycerophosphate (dioctadecanoyl, n-C18:0) => Phosphatidylglycerol (dioctadecanoyl, n-C18:0) + phosphate  (cytosol)
   Genes: unknown gene

20. stearoyl-cardiolipin synthase
   2 Phosphatidylglycerol (dioctadecanoyl, n-C18:0) <=> cardiolipin (tetraoctadecanoyl, n-C18:0) + Glycerol  (cytosol)
   Genes: g.2139.peg.3247 or g.2139.peg.1320 or g.2139.peg.1246

21. myristoyl-cardiolipin synthase
   2 Phosphatidylglycerol (ditetradecanoyl, n-C14:0) <=> cardiolipin (tetratetradecanoyl, n-C14:0) + Glycerol  (cytosol)
   Genes: g.2139.peg.1320 or g.2139.peg.3247 or g.2139.peg.1246

22. palmitoyl-cardiolipin synthase
   2 Phosphatidylglycerol (dihexadecanoyl, n-C16:0) <=> cardiolipin (tetrahexadecanoyl, n-C16:0) + Glycerol  (cytosol)
   Genes: g.2139.peg.1246 or g.2139.peg.1320 or g.2139.peg.3247

23. anteisopentadecanoyl-cardiolipin synthase
   2 Phosphatidylglycerol (12-methyl-tetradecanoyl, anteiso-C15) <=> cardiolipin (12-methyl-tetradecanoyl, anteiso-C15) + Glycerol  (cytosol)
   Genes: g.2139.peg.1246 or g.2139.peg.3247 or g.2139.peg.1320

24. anteisoheptadecanoyl-cardiolipin synthase
   2 Phosphatidylglycerol (14-methyl-hexadecanoyl, anteiso-C17) <=> cardiolipin (14-methyl-hexadecanoyl, anteiso-C17) + Glycerol  (cytosol)
   Genes: g.2139.peg.1246 or g.2139.peg.3247 or g.2139.peg.1320

25. isotetradecanoyl-cardiolipin synthase
   2 Phosphatidylglycerol (12-methyltridecanoyl, iso-C14) <=> cardiolipin (12-methyl-tridecanoyl, iso-C14) + Glycerol  (cytosol)
   Genes: g.2139.peg.3247 or g.2139.peg.1320 or g.2139.peg.1246

26. isopentadecanoyl-cardiolipin synthase
   2 Phosphatidylglycerol (13-methyltetradecanoyl, iso-C15) <=> cardiolipin (13-methyl-tetradecanoyl, iso-C15) + Glycerol  (cytosol)
   Genes: g.2139.peg.1320 or g.2139.peg.3247 or g.2139.peg.1246

27. isohexadecanoyl-cardiolipin synthase
   2 Phosphatidylglycerol (14-methylpentadecanoyl, iso-C16) <=> cardiolipin (14-methyl-pentadecanoyl, iso-C16) + Glycerol  (cytosol)
   Genes: g.2139.peg.1246 or g.2139.peg.1320 or g.2139.peg.3247

28. isoheptadecanoyl-cardiolipin synthase
   2 Phosphatidylglycerol (15-methyl-hexadecanoyl, iso-C17) <=> cardiolipin (15-methyl-hexadecanoyl, iso-C17) + Glycerol  (cytosol)
   Genes: g.2139.peg.3247 or g.2139.peg.1320 or g.2139.peg.1246

29. Glycerol dehydrogenase, EC 1.1.1.6
   Glycerol + NAD+ => glycerone + H+ + NADH  (cytosol)
   Genes: g.2139.peg.2358 or g.2139.peg.2358

30. Glycerol Kinase, EC 2.7.1.30
   ATP + Glycerol => ADP + Glycerol 3-phosphate + H+  (cytosol)
   Genes: g.2139.peg.3615

31. glycerol-3-phosphate acyltransferase (C12:0), EC 2.3.1.15
   Dodecanoyl-ACP (n-C12:0ACP) + Glycerol 3-phosphate => 1-acyl-sn-glycerol 3-phosphate(2-) + acyl carrier protein  (cytosol)
   Genes: g.2139.peg.3519 and (g.2139.peg.2127 or g.2139.peg.2781)

32. 1-tetradecanoyl-sn-glycerol 3-phosphate O-acyltransferase (n-C12:0), EC 2.3.1.51
   1-acyl-sn-glycerol 3-phosphate(2-) + Dodecanoyl-ACP (n-C12:0ACP) => acyl carrier protein + 1,2-didodecanoyl-sn-glycerol 3-phosphate  (cytosol)
   Genes: g.2139.peg.3057

33. CDP-diacylglycerol synthetase (n-C12:0), EC 2.7.7.41
   CTP + H+ + 1,2-didodecanoyl-sn-glycerol 3-phosphate => CDP-1,2-didodecanoylglycerol + Diphosphate  (cytosol)
   Genes: g.2139.peg.1681

34. Phosphatidylglycerol synthase (n-C12:0), EC 2.7.8.5
   CDP-1,2-didodecanoylglycerol + Glycerol 3-phosphate => CMP + H+ + Phosphatidylglycerophosphate (didodecanoyl, n-C12:0)  (cytosol)
   Genes: g.2139.peg.1301

35. Lysophospholipase L1 (2-acylglycerophosphotidate, n-C12:0)
   1-acyl-sn-glycerol 3-phosphate(2-) + H2O => laurate + Glycerol 3-phosphate + H+  (cytosol)
   Genes: g.2139.peg.3675

36. glycerol-3-phosphate acyltransferase (C14:0), EC 2.3.1.15
   Glycerol 3-phosphate + Myristoyl-ACP (n-C14:0ACP) => 1-tetradecanoyl-sn-glycerol 3-phosphate + acyl carrier protein  (cytosol)
   Genes: (g.2139.peg.2127 or g.2139.peg.2781) and g.2139.peg.3519

37. 1-tetradecanoyl-sn-glycerol 3-phosphate O-acyltransferase (n-C14:0), EC 2.3.1.51
   1-tetradecanoyl-sn-glycerol 3-phosphate + Myristoyl-ACP (n-C14:0ACP) => acyl carrier protein + 1,2-ditetradecanoyl-sn-glycerol 3-phosphate  (cytosol)
   Genes: g.2139.peg.3057

38. Lysophospholipase L1 (2-acylglycerophosphotidate, n-C14:0)
   1-tetradecanoyl-sn-glycerol 3-phosphate + H2O => Glycerol 3-phosphate + H+ + tetradecanoate (n-C14:0)  (cytosol)
   Genes: g.2139.peg.3675

39. glycerol-3-phosphate acyltransferase (C14:1), EC 2.3.1.15
   Glycerol 3-phosphate + cis-tetradec-7-enoyl-[acyl-carrier protein] (n-C14:1) => 1-tetradec-7-enoyl-sn-glycerol 3-phosphate + acyl carrier protein  (cytosol)
   Genes: (g.2139.peg.2127 or g.2139.peg.2781) and g.2139.peg.3519

40. 1-tetradec-7-enoyl-sn-glycerol 3-phosphate O-acyltransferase (n-C14:1), EC 2.3.1.51
   1-tetradec-7-enoyl-sn-glycerol 3-phosphate + cis-tetradec-7-enoyl-[acyl-carrier protein] (n-C14:1) => acyl carrier protein + 1,2-ditetradec-7-enoyl-sn-glycerol 3-phosphate  (cytosol)
   Genes: g.2139.peg.3057

41. CDP-diacylglycerol synthetase (n-C14:1), EC 2.7.7.41
   CTP + H+ + 1,2-ditetradec-7-enoyl-sn-glycerol 3-phosphate => CDP-1,2-ditetradec-7-enoylglycerol + Diphosphate  (cytosol)
   Genes: g.2139.peg.1681

42. Phosphatidylglycerol synthase (n-C14:1)
   CDP-1,2-ditetradec-7-enoylglycerol + Glycerol 3-phosphate => CMP + H+ + Phosphatidylglycerophosphate (ditetradec-7-enoyl, n-C14:1)  (cytosol)
   Genes: g.2139.peg.1301

43. Lysophospholipase L1 (2-acylglycerophosphotidate, n-C14:1)
   1-tetradec-7-enoyl-sn-glycerol 3-phosphate + H2O => Glycerol 3-phosphate + H+ + tetradecenoate (n-C14:1)  (cytosol)
   Genes: g.2139.peg.3675

44. glycerol-3-phosphate acyltransferase (C16:0), EC 2.3.1.15
   Glycerol 3-phosphate + Palmitoyl-ACP (n-C16:0ACP) => 1-hexadecanoyl-sn-glycerol 3-phosphate + acyl carrier protein  (cytosol)
   Genes: (g.2139.peg.2781 or g.2139.peg.2127) and g.2139.peg.3519

45. palmitoyl-1-acylglycerol-3-phosphate O-acyltransferase
   1-hexadecanoyl-sn-glycerol 3-phosphate + Palmitoyl-CoA (n-C16:0CoA) => CoA + 1,2-dihexadecanoyl-sn-glycerol 3-phosphate  (cytosol)
   Genes: g.2139.peg.3057

46. CDP-diacylglycerol synthetase (n-C16:0), EC 2.7.7.41
   CTP + H+ + 1,2-dihexadecanoyl-sn-glycerol 3-phosphate => CDP-1,2-dihexadecanoylglycerol + Diphosphate  (cytosol)
   Genes: g.2139.peg.1681

47. Phosphatidylglycerol synthase (n-C16:0), EC 2.7.8.5
   CDP-1,2-dihexadecanoylglycerol + Glycerol 3-phosphate => CMP + H+ + Phosphatidylglycerophosphate (dihexadecanoyl, n-C16:0)  (cytosol)
   Genes: g.2139.peg.1301

48. 1-hexadecanoyl-sn-glycerol 3-phosphate O-acyltransferase (n-C16:0), EC 2.3.1.51
   1-hexadecanoyl-sn-glycerol 3-phosphate + Palmitoyl-ACP (n-C16:0ACP) => acyl carrier protein + 1,2-dihexadecanoyl-sn-glycerol 3-phosphate  (cytosol)
   Genes: g.2139.peg.3057

49. Lysophospholipase L1 (2-acylglycerophosphotidate, n-C16:0)
   1-hexadecanoyl-sn-glycerol 3-phosphate + H2O => Glycerol 3-phosphate + H+ + Hexadecanoate (n-C16:0)  (cytosol)
   Genes: g.2139.peg.3675

50. glycerol-3-phosphate acyltransferase (C16:1), EC 2.3.1.15
   Glycerol 3-phosphate + cis-hexadec-9-enoyl-[acyl-carrier protein] (n-C16:1) => 1-hexadec-9-enoyl-sn-glycerol 3-phosphate + acyl carrier protein  (cytosol)
   Genes: g.2139.peg.3519 and (g.2139.peg.2127 or g.2139.peg.2781)

51. 1-hexadec-7-enoyl-sn-glycerol 3-phosphate O-acyltransferase (n-C16:1), EC 2.3.1.51
   1-hexadec-9-enoyl-sn-glycerol 3-phosphate + cis-hexadec-9-enoyl-[acyl-carrier protein] (n-C16:1) => acyl carrier protein + 1,2-dihexadec-9-enoyl-sn-glycerol 3-phosphate  (cytosol)
   Genes: g.2139.peg.3057

52. CDP-diacylglycerol synthetase (n-C16:1), EC 2.7.7.41
   CTP + H+ + 1,2-dihexadec-9-enoyl-sn-glycerol 3-phosphate => CDP-1,2-dihexadec-9-enoylglycerol + Diphosphate  (cytosol)
   Genes: g.2139.peg.1681

53. Phosphatidylglycerol synthase (n-C16:1), EC 2.7.8.5
   CDP-1,2-dihexadec-9-enoylglycerol + Glycerol 3-phosphate => CMP + H+ + Phosphatidylglycerophosphate (dihexadec-9-enoyl, n-C16:1)  (cytosol)
   Genes: g.2139.peg.1301

54. Lysophospholipase L1 (2-acylglycerophosphotidate, n-C16:1)
   1-hexadec-9-enoyl-sn-glycerol 3-phosphate + H2O => Glycerol 3-phosphate + H+ + Hexadecenoate (n-C16:1)  (cytosol)
   Genes: g.2139.peg.3675

55. glycerol-3-phosphate acyltransferase (C18:0), EC 2.3.1.15
   Glycerol 3-phosphate + Octadecanoyl-ACP (n-C18:0ACP) => 1-octadecanoyl-sn-glycerol 3-phosphate + acyl carrier protein  (cytosol)
   Genes: (g.2139.peg.2781 or g.2139.peg.2127) and g.2139.peg.3519

56. 1-octadecanoyl-sn-glycerol 3-phosphate O-acyltransferase (n-C18:0), EC 2.3.1.51
   1-octadecanoyl-sn-glycerol 3-phosphate + Octadecanoyl-ACP (n-C18:0ACP) => acyl carrier protein + 1,2-dioctadecanoyl-sn-glycerol 3-phosphate  (cytosol)
   Genes: g.2139.peg.3057

57. Lysophospholipase L1 (2-acylglycerophosphotidate, n-C18:0)
   1-octadecanoyl-sn-glycerol 3-phosphate + H2O => Glycerol 3-phosphate + H+ + octadecanoate (n-C18:0)  (cytosol)
   Genes: g.2139.peg.3675

58. glycerol-3-phosphate acyltransferase (C18:1), EC 2.3.1.15
   Glycerol 3-phosphate + cis-octadec-11-enoyl-[acyl-carrier protein] (n-C18:1) => 1-octadec-11-enoyl-sn-glycerol 3-phosphate + acyl carrier protein  (cytosol)
   Genes: g.2139.peg.3519 and (g.2139.peg.2781 or g.2139.peg.2127)

59. 1-octadec-7-enoyl-sn-glycerol 3-phosphate O-acyltransferase (n-C18:1), EC 2.3.1.51
   1-octadec-11-enoyl-sn-glycerol 3-phosphate + cis-octadec-11-enoyl-[acyl-carrier protein] (n-C18:1) => acyl carrier protein + 1,2-dioctadec-11-enoyl-sn-glycerol 3-phosphate  (cytosol)
   Genes: g.2139.peg.3057

60. CDP-diacylglycerol synthetase (n-C18:1), EC 2.7.7.41
   CTP + H+ + 1,2-dioctadec-11-enoyl-sn-glycerol 3-phosphate => CDP-1,2-dioctadec-11-enoylglycerol + Diphosphate  (cytosol)
   Genes: g.2139.peg.1681

61. Phosphatidylglycerol synthase (n-C18:1), EC 2.7.8.5
   CDP-1,2-dioctadec-11-enoylglycerol + Glycerol 3-phosphate => CMP + H+ + Phosphatidylglycerophosphate (dioctadec-11-enoyl, n-C18:1)  (cytosol)
   Genes: g.2139.peg.1301

62. Lysophospholipase L1 (2-acylglycerophosphotidate, n-C18:1)
   1-octadec-11-enoyl-sn-glycerol 3-phosphate + H2O => Glycerol 3-phosphate + H+ + octadecenoate (n-C18:1)  (cytosol)
   Genes: g.2139.peg.3675

63. anteisopentadecanoyl-glycerol-3-phosphate O-acyltransferase
   fa4coa,Anteiso-C15:0 CoA Anteisopentadecanoyl-CoA + Glycerol 3-phosphate + H+ => 1-anteisopentadecanoyl-sn-glycerol 3-phosphate (12-methyl-tetradecanoyl, anteiso-C15) + CoA  (cytosol)
   Genes: (g.2139.peg.2781 or g.2139.peg.2127) and g.2139.peg.3519

64. anteisopentadecanoyl-1-acylglycerol-3-phosphate O-acyltransferase
   1-anteisopentadecanoyl-sn-glycerol 3-phosphate (12-methyl-tetradecanoyl, anteiso-C15) + fa4coa,Anteiso-C15:0 CoA Anteisopentadecanoyl-CoA => CoA + H+ + 1,2-dianteisopentadecanoyl-sn-glycerol 3-phosphate (12-methyl-tetradecanoyl, anteiso-C15)  (cytosol)
   Genes: g.2139.peg.3057

65. anteisopentadecanoyl-phosphatidate cytidylyltransferase
   CTP + H+ + 1,2-dianteisopentadecanoyl-sn-glycerol 3-phosphate (12-methyl-tetradecanoyl, anteiso-C15) => CDP-1,2-dianteisopentadecanoylglycerol (12-methyl-tetradecanoyl, anteiso-C15) + Diphosphate  (cytosol)
   Genes: g.2139.peg.1681

66. anteisopentadecanoyl-CDPdiacylglycerolsn-glycerol-3-phosphate 3-phosphatidyltransferase
   CDP-1,2-dianteisopentadecanoylglycerol (12-methyl-tetradecanoyl, anteiso-C15) + Glycerol 3-phosphate => CMP + H+ + Phosphatidylglycerophosphate (12-methyl-tetradecanoyl, anteiso-C15)  (cytosol)
   Genes: g.2139.peg.1301

67. anteisoheptadecanoyl-glycerol-3-phosphate O-acyltransferase
   fa12coa,Anteiso-C17:0 CoA Anteisoheptadecanoyl-CoA + Glycerol 3-phosphate => 1-anteisoheptadecanoyl-sn-glycerol 3-phosphate (14-methyl-hexadecanoyl, anteiso-C17) + CoA  (cytosol)
   Genes: (g.2139.peg.2781 or g.2139.peg.2127) and g.2139.peg.3519

68. anteisoheptadecanoyl-1-acylglycerol-3-phosphate O-acyltransferase
   1-anteisoheptadecanoyl-sn-glycerol 3-phosphate (14-methyl-hexadecanoyl, anteiso-C17) + fa12coa,Anteiso-C17:0 CoA Anteisoheptadecanoyl-CoA => CoA + 1,2-dianteisoheptadecanoyl-sn-glycerol 3-phosphate (14-methyl-hexadecanoyl, anteiso-C17)  (cytosol)
   Genes: g.2139.peg.3057

69. anteisoheptadecanoyl-phosphatidate cytidylyltransferase
   CTP + H+ + 1,2-dianteisoheptadecanoyl-sn-glycerol 3-phosphate (14-methyl-hexadecanoyl, anteiso-C17) => CDP-1,2-dianteisoheptadecanoylglycerol (14-methyl-hexadecanoyl, anteiso-C17) + Diphosphate  (cytosol)
   Genes: g.2139.peg.1681

70. anteisoheptadecanoyl-CDPdiacylglycerolsn-glycerol-3-phosphate 3-phosphatidyltransferase
   CDP-1,2-dianteisoheptadecanoylglycerol (14-methyl-hexadecanoyl, anteiso-C17) + Glycerol 3-phosphate => CMP + H+ + Phosphatidylglycerophosphate (14-methyl-hexadecanoyl, anteiso-C17)  (cytosol)
   Genes: g.2139.peg.1301

71. anteisoheptadecanoyl-Phosphatidylglycerophosphate phosphohydrolase
   H2O + Phosphatidylglycerophosphate (14-methyl-hexadecanoyl, anteiso-C17) => Phosphatidylglycerol (14-methyl-hexadecanoyl, anteiso-C17) + phosphate  (cytosol)
   Genes: unknown gene

72. anteisoheptadecanoyl-CDPdiacylglycerol-serine O-phosphatidyltransferase
   CDP-1,2-dianteisoheptadecanoylglycerol (14-methyl-hexadecanoyl, anteiso-C17) + L-serine => CMP + H+ + Phosphatidylserine (14-methyl-hexadecanoyl, anteiso-C17)  (cytosol)
   Genes: unknown gene

73. anteisoheptadecanoyl-phosphatidylserine decarboxylase
   H+ + Phosphatidylserine (14-methyl-hexadecanoyl, anteiso-C17) => CO2 + Phosphatidylethanolamine (14-methyl-hexadecanoyl, anteiso-C17)  (cytosol)
   Genes: unknown gene

74. anteisoheptadecanoyl-phosphatidic acid phosphatase
   H2O + 1,2-dianteisoheptadecanoyl-sn-glycerol 3-phosphate (14-methyl-hexadecanoyl, anteiso-C17) => 1,2-Dianteisoheptadecanoyl-sn-glycerol + phosphate  (cytosol)

75. anteisoheptadecanoyl-UDP-glucosyltransferase (monoglucosyl)
   1,2-Dianteisoheptadecanoyl-sn-glycerol + UDPglucose <=> H+ + Monoglucosyl-1,2 dianteisoheptadecanoylglycerol + UDP  (cytosol)
   Genes: g.2139.peg.2482

76. anteisoheptadecanoyl-UDP-glucosyltransferase (diglucosyl)
   Monoglucosyl-1,2 dianteisoheptadecanoylglycerol + UDPglucose <=> Diglucosyl-1,2 dianteisoheptadecanoylglycerol + H+ + UDP  (cytosol)
   Genes: g.2139.peg.2482

77. isotetradecanoyl-glycerol-3-phosphate O-acyltransferase
   Glycerol 3-phosphate + H+ + fa1coa,Iso-C14:0 CoA Isotetradecanoyl-CoA => 1-isotetradecanoyl-sn-glycerol 3-phosphate (12-methyl-tridecanoyl, iso-C14) + CoA  (cytosol)
   Genes: g.2139.peg.3519 and (g.2139.peg.2127 or g.2139.peg.2781)

78. isotetradecanoyl-1-acylglycerol-3-phosphate O-acyltransferase
   1-isotetradecanoyl-sn-glycerol 3-phosphate (12-methyl-tridecanoyl, iso-C14) + fa1coa,Iso-C14:0 CoA Isotetradecanoyl-CoA => CoA + H+ + 1,2-diisotetradecanoyl-sn-glycerol 3-phosphate (12-methyl-tridecanoyl, iso-C14)  (cytosol)
   Genes: g.2139.peg.3057

79. isotetradecanoyl-phosphatidate cytidylyltransferase
   CTP + H+ + 1,2-diisotetradecanoyl-sn-glycerol 3-phosphate (12-methyl-tridecanoyl, iso-C14) => CDP-1,2-diisotetradecanoylglycerol (12-methyl-tridecanoyl, iso-C14) + Diphosphate  (cytosol)
   Genes: g.2139.peg.1681

80. isotetradecanoyl-CDPdiacylglycerolsn-glycerol-3-phosphate 3-phosphatidyltransferase
   CDP-1,2-diisotetradecanoylglycerol (12-methyl-tridecanoyl, iso-C14) + Glycerol 3-phosphate => CMP + H+ + Phosphatidylglycerophosphate (12-methyltridecanoyl, iso-C14)  (cytosol)
   Genes: g.2139.peg.1301

81. isopentadecanoyl-glycerol-3-phosphate O-acyltransferase
   Glycerol 3-phosphate + H+ + fa3coa,Iso-C15:0 CoA Isopentadecanoyl-CoA => 1-isopentadecanoyl-sn-glycerol 3-phosphate (13-methyl-tetradecanoyl, iso-C15) + CoA  (cytosol)
   Genes: (g.2139.peg.2127 or g.2139.peg.2781) and g.2139.peg.3519

82. isopentadecanoyl-1-acylglycerol-3-phosphate O-acyltransferase
   1-isopentadecanoyl-sn-glycerol 3-phosphate (13-methyl-tetradecanoyl, iso-C15) + fa3coa,Iso-C15:0 CoA Isopentadecanoyl-CoA => CoA + H+ + 1,2-diisopentadecanoyl-sn-glycerol 3-phosphate (13-methyl-tetradecanoyl, iso-C15)  (cytosol)
   Genes: g.2139.peg.3057

83. isopentadecanoyl-phosphatidate cytidylyltransferase
   CTP + H+ + 1,2-diisopentadecanoyl-sn-glycerol 3-phosphate (13-methyl-tetradecanoyl, iso-C15) => CDP-1,2-diisopentadecanoylglycerol (13-methyl-tetradecanoyl, iso-C15) + Diphosphate  (cytosol)
   Genes: g.2139.peg.1681

84. isopentadecanoyl-CDPdiacylglycerolsn-glycerol-3-phosphate 3-phosphatidyltransferase
   CDP-1,2-diisopentadecanoylglycerol (13-methyl-tetradecanoyl, iso-C15) + Glycerol 3-phosphate => CMP + H+ + Phosphatidylglycerophosphate (13-methyltetradecanoyl, iso-C15)  (cytosol)
   Genes: g.2139.peg.1301

85. isohexadecanoyl-glycerol-3-phosphate O-acyltransferase
   Glycerol 3-phosphate + H+ + fa6coa,Iso-C16:0 CoA Isohexadecanoyl-CoA => 1-isohexadecanoyl-sn-glycerol 3-phosphate (14-methyl-pentadecanoyl, iso-C16) + CoA  (cytosol)
   Genes: (g.2139.peg.2127 or g.2139.peg.2781) and g.2139.peg.3519

86. isohexadecanoyl-1-acylglycerol-3-phosphate O-acyltransferase
   1-isohexadecanoyl-sn-glycerol 3-phosphate (14-methyl-pentadecanoyl, iso-C16) + fa6coa,Iso-C16:0 CoA Isohexadecanoyl-CoA => CoA + H+ + 1,2-diisohexadecanoyl-sn-glycerol 3-phosphate (14-methyl-pentadecanoyl, iso-C16)  (cytosol)
   Genes: g.2139.peg.3057

87. isohexadecanoyl-phosphatidate cytidylyltransferase
   CTP + H+ + 1,2-diisohexadecanoyl-sn-glycerol 3-phosphate (14-methyl-pentadecanoyl, iso-C16) => CDP-1,2-diisohexadecanoylglycerol (14-methyl-pentadecanoyl, iso-C16) + Diphosphate  (cytosol)
   Genes: g.2139.peg.1681

88. isohexadecanoyl-CDPdiacylglycerolsn-glycerol-3-phosphate 3-phosphatidyltransferase
   CDP-1,2-diisohexadecanoylglycerol (14-methyl-pentadecanoyl, iso-C16) + Glycerol 3-phosphate => CMP + H+ + Phosphatidylglycerophosphate (14-methylpentadecanoyl, iso-C16)  (cytosol)
   Genes: g.2139.peg.1301

89. isoheptadecanoyl-glycerol-3-phosphate O-acyltransferase
   Glycerol 3-phosphate + fa11coa, Iso-C17:0 CoA Isoheptadecanoyl-CoA => 1-isoheptadecanoyl-sn-glycerol 3-phosphate (15-methyl-hexadecanoyl, iso-C17) + CoA  (cytosol)
   Genes: g.2139.peg.3519 and (g.2139.peg.2127 or g.2139.peg.2781)

90. isoheptadecanoyl-1-acylglycerol-3-phosphate O-acyltransferase
   1-isoheptadecanoyl-sn-glycerol 3-phosphate (15-methyl-hexadecanoyl, iso-C17) + fa11coa, Iso-C17:0 CoA Isoheptadecanoyl-CoA => CoA + 1,2-diisoheptadecanoyl-sn-glycerol 3-phosphate (15-methyl-hexadecanoyl, iso-C17)  (cytosol)
   Genes: g.2139.peg.3057

91. isoheptadecanoyl-phosphatidate cytidylyltransferase
   CTP + H+ + 1,2-diisoheptadecanoyl-sn-glycerol 3-phosphate (15-methyl-hexadecanoyl, iso-C17) => CDP-1,2-diisoheptadecanoylglycerol (15-methyl-hexadecanoyl, iso-C17) + Diphosphate  (cytosol)
   Genes: g.2139.peg.1681

92. isoheptadecanoyl-CDPdiacylglycerolsn-glycerol-3-phosphate 3-phosphatidyltransferase
   CDP-1,2-diisoheptadecanoylglycerol (15-methyl-hexadecanoyl, iso-C17) + Glycerol 3-phosphate => CMP + H+ + Phosphatidylglycerophosphate (15-methyl-hexadecanoyl, iso-C17)  (cytosol)
   Genes: g.2139.peg.1301

93. isoheptadecanoyl-Phosphatidylglycerophosphate phosphohydrolase
   H2O + Phosphatidylglycerophosphate (15-methyl-hexadecanoyl, iso-C17) => Phosphatidylglycerol (15-methyl-hexadecanoyl, iso-C17) + phosphate  (cytosol)
   Genes: unknown gene

94. isoheptadecanoyl-CDPdiacylglycerol-serine O-phosphatidyltransferase
   CDP-1,2-diisoheptadecanoylglycerol (15-methyl-hexadecanoyl, iso-C17) + L-serine => CMP + H+ + Phosphatidylserine (15-methyl-hexadecanoyl, iso-C17)  (cytosol)
   Genes: unknown gene

95. isoheptadecanoyl-phosphatidylserine decarboxylase
   H+ + Phosphatidylserine (15-methyl-hexadecanoyl, iso-C17) => CO2 + Phosphatidylethanolamine (15-methyl-hexadecanoyl, iso-C17)  (cytosol)
   Genes: unknown gene

96. isoheptadecanoyl-phosphatidic acid phosphatase
   H2O + 1,2-diisoheptadecanoyl-sn-glycerol 3-phosphate (15-methyl-hexadecanoyl, iso-C17) => 1,2-Diisoheptadecanoyl-sn-glycerol + phosphate  (cytosol)
   Genes: unknown gene

97. glycerol-3-phosphate cytidylyltransferase, EC 2.7.7.39
   CTP + Glycerol 3-phosphate + H+ => CDPglycerol + Diphosphate  (cytosol)
   Genes: g.2139.peg.44

98. Glycerol-3-Phosphate Dehydrogenase (NAD), EC 1.1.1.8, 1.1.1.94
   Glycerol 3-phosphate + NAD+ <=> Dihydroxyacetone phosphate + H+ + NADH  (cytosol)
   Genes: g.2139.peg.1190 or g.2139.peg.1190

99. Alkaline Phosphatase, EC 3.1.3, 3.1.3.1, 3.1.3.2
   Dihydroxyacetone phosphate + H2O => glycerone + phosphate  (cytosol)
   Genes: g.2139.peg.848 or g.2139.peg.3095

100. glycerol-3-phosphate dehydrogenase (NADP), EC 1.1.1.94
   Glycerol 3-phosphate + NADP+ <=> Dihydroxyacetone phosphate + H+ + NADPH  (cytosol)
   Genes: g.2139.peg.1190 or g.2139.peg.1190

101. glycerol-3-phosphate dehydrogenase (ubiquinone-8)
   Glycerol 3-phosphate + Ubiquinone-8 => Dihydroxyacetone phosphate + Ubiquinol-8  (cytosol)
   Genes: g.2139.peg.3679

102. glycerol-3-phosphate dehydrogenase (menaquinone-8)
   Glycerol 3-phosphate + Menaquinone 8 => Dihydroxyacetone phosphate + Menaquinol 8  (cytosol)
   Genes: g.2139.peg.3679

103. glycerol-3-phosphate dehydrogenase (demethylmenaquinone-8), EC 1.1.99.5
   2-Demethylmenaquinone 8 + Glycerol 3-phosphate => 2-Demethylmenaquinol 8 + Dihydroxyacetone phosphate  (cytosol)
   Genes: g.2139.peg.3679

104. glycerol 3 phosphate dehydrogenase FAD irreversible
   FAD + Glycerol 3-phosphate => Dihydroxyacetone phosphate + FADH2  (cytosol)
   Genes: g.2139.peg.3679

105. Phosphatidylserine syntase (n-C18:0), EC 2.7.8.8
   CDP-1,2-dioctadecanoylglycerol + L-serine => CMP + H+ + phosphatidylserine (dioctadecanoyl, n-C18:0)  (cytosol)
   Genes: unknown gene

106. Phosphatidylserine decarboxylase (n-C18:0), EC 4.1.1.65
   H+ + phosphatidylserine (dioctadecanoyl, n-C18:0) => CO2 + phosphatidylethanolamine (dioctadecanoyl, n-C18:0)  (cytosol)
   Genes: unknown gene

107. anteisopentadecanoyl-UDP-glucosyltransferase (monoglucosyl)
   1,2-Dianteisopentadecanoyl-sn-glycerol + UDPglucose <=> H+ + Monoglucosyl-1,2 dianteisopentadecanoylglycerol + UDP  (cytosol)
   Genes: g.2139.peg.2482

108. anteisopentadecanoyl-UDP-glucosyltransferase (diglucosyl)
   Monoglucosyl-1,2 dianteisopentadecanoylglycerol + UDPglucose <=> Diglucosyl-1,2 dianteisopentadecanoylglycerol + H+ + UDP  (cytosol)
   Genes: g.2139.peg.2482

109. apolipoprotein N acyl transferase
   Acetyl-CoA + H2O + 2,3,4,5-Tetrahydrodipicolinate <=> N Acetyl L 2 amino 6 oxopimelate + CoA  (cytosol)
   Genes: g.2139.peg.3282

110. Glycerophosphodiester Phosphodiesterase (Glycerophosphocholine), EC 3.1.4.2, 3.1.4.46
   sn-Glycero-3-phosphocholine + H2O => Choline + Glycerol 3-phosphate + H+  (cytosol)
   Genes: (g.2139.peg.3849 or g.2139.peg.1525) or g.2139.peg.2363

111. Lysophospholipase L1 (2-acylglycerophosphoethanolamine, n-C12:0)
   1-Acyl-sn-glycero-3-phosphoethanolamine (n-C12:0) + H2O => laurate + sn-Glycero-3-phosphoethanolamine + H+  (cytosol)
   Genes: g.2139.peg.3675

112. Glycerophosphodiester phosphodiesterase (Glycerophosphoethanolamine), EC 3.1.4.2, 3.1.4.46
   sn-Glycero-3-phosphoethanolamine + H2O => Ethanolamine + Glycerol 3-phosphate + H+  (cytosol)
   Genes: (g.2139.peg.3849 or g.2139.peg.1525) or g.2139.peg.2363

113. Lysophospholipase L1 (2-acylglycerophosphoethanolamine, n-C14:0)
   1-Acyl-sn-glycero-3-phosphoethanolamine (n-C14:0) + H2O => sn-Glycero-3-phosphoethanolamine + H+ + tetradecanoate (n-C14:0)  (cytosol)
   Genes: g.2139.peg.3675

114. Lysophospholipase L1 (2-acylglycerophosphoethanolamine, n-C14:1)
   1-Acyl-sn-glycero-3-phosphoethanolamine (n-C14:1) + H2O => sn-Glycero-3-phosphoethanolamine + H+ + tetradecenoate (n-C14:1)  (cytosol)
   Genes: g.2139.peg.3675

115. Lysophospholipase L1 (2-acylglycerophosphoethanolamine, n-C16:0)
   1-Acyl-sn-glycero-3-phosphoethanolamine (n-C16:0) + H2O => sn-Glycero-3-phosphoethanolamine + H+ + Hexadecanoate (n-C16:0)  (cytosol)
   Genes: g.2139.peg.3675

116. Lysophospholipase L1 (2-acylglycerophosphoethanolamine, n-C16:1)
   1-Acyl-sn-glycero-3-phosphoethanolamine (n-C16:1) + H2O => sn-Glycero-3-phosphoethanolamine + H+ + Hexadecenoate (n-C16:1)  (cytosol)
   Genes: g.2139.peg.3675

117. Lysophospholipase L1 (2-acylglycerophosphoethanolamine, n-C18:0)
   1-Acyl-sn-glycero-3-phosphoethanolamine (n-C18:0) + H2O => sn-Glycero-3-phosphoethanolamine + H+ + octadecanoate (n-C18:0)  (cytosol)
   Genes: g.2139.peg.3675

118. Lysophospholipase L1 (2-acylglycerophosphoethanolamine, n-C18:1)
   1-Acyl-sn-glycero-3-phosphoethanolamine (n-C18:1) + H2O => sn-Glycero-3-phosphoethanolamine + H+ + octadecenoate (n-C18:1)  (cytosol)
   Genes: g.2139.peg.3675

119. Lysophospholipase L1 (2-acylglycerophosphoglycerol, n-C12:0)
   1-Acyl-sn-glycero-3-phosphoglycerol (n-C12:0) + H2O => laurate + Glycerophosphoglycerol + H+  (cytosol)
   Genes: g.2139.peg.3675

120. Glycerophosphodiester phosphodiesterase (Glycerophosphoglycerol), EC 3.1.4.46
   Glycerophosphoglycerol + H2O => Glycerol 3-phosphate + Glycerol + H+  (cytosol)
   Genes: (g.2139.peg.1525 or g.2139.peg.3849) or g.2139.peg.2363

121. Lysophospholipase L1 (2-acylglycerophosphoglycerol, n-C14:0)
   1-Acyl-sn-glycero-3-phosphoglycerol (n-C14:0) + H2O => Glycerophosphoglycerol + H+ + tetradecanoate (n-C14:0)  (cytosol)
   Genes: g.2139.peg.3675

122. Lysophospholipase L1 (2-acylglycerophosphoglycerol, n-C14:1)
   1-Acyl-sn-glycero-3-phosphoglycerol (n-C14:1) + H2O => Glycerophosphoglycerol + H+ + tetradecenoate (n-C14:1)  (cytosol)
   Genes: g.2139.peg.3675

123. Lysophospholipase L1 (2-acylglycerophosphoglycerol, n-C16:0)
   1-Acyl-sn-glycero-3-phosphoglycerol (n-C16:0) + H2O => Glycerophosphoglycerol + H+ + Hexadecanoate (n-C16:0)  (cytosol)
   Genes: g.2139.peg.3675

124. Lysophospholipase L1 (2-acylglycerophosphoglycerol, n-C16:1)
   1-Acyl-sn-glycero-3-phosphoglycerol (n-C16:1) + H2O => Glycerophosphoglycerol + H+ + Hexadecenoate (n-C16:1)  (cytosol)
   Genes: g.2139.peg.3675

125. Lysophospholipase L1 (2-acylglycerophosphoglycerol, n-C18:0)
   1-Acyl-sn-glycero-3-phosphoglycerol (n-C18:0) + H2O => Glycerophosphoglycerol + H+ + octadecanoate (n-C18:0)  (cytosol)
   Genes: g.2139.peg.3675

126. Lysophospholipase L1 (2-acylglycerophosphoglycerol, n-C18:1)
   1-Acyl-sn-glycero-3-phosphoglycerol (n-C18:1) + H2O => Glycerophosphoglycerol + H+ + octadecenoate (n-C18:1)  (cytosol)
   Genes: g.2139.peg.3675

127. Lysophospholipase L2 (2-acylglycerophosphotidate, n-C12:0), EC 3.1.1.5
   2-dodecanoyl-sn-glycerol 3-phosphate + H2O => laurate + Glycerol 3-phosphate + 2 H+  (cytosol)
   Genes: g.2139.peg.3675

128. Lysophospholipase L2 (2-acylglycerophosphotidate, n-C14:0), EC 3.1.1.5
   2-tetradecanoyl-sn-glycerol 3-phosphate + H2O => Glycerol 3-phosphate + 2 H+ + tetradecanoate (n-C14:0)  (cytosol)
   Genes: g.2139.peg.3675

129. Lysophospholipase L2 (2-acylglycerophosphotidate, n-C14:1), EC 3.1.1.5
   2-tetradec-7-enoyl-sn-glycerol 3-phosphate + H2O => Glycerol 3-phosphate + 2 H+ + tetradecenoate (n-C14:1)  (cytosol)
   Genes: g.2139.peg.3675

130. Lysophospholipase L2 (2-acylglycerophosphotidate, n-C16:0), EC 3.1.1.5
   2-hexadecanoyl-sn-glycerol 3-phosphate + H2O => Glycerol 3-phosphate + 2 H+ + Hexadecanoate (n-C16:0)  (cytosol)
   Genes: g.2139.peg.3675

131. Lysophospholipase L2 (2-acylglycerophosphotidate, n-C16:1)
   2-hexadec-9-enoyl-sn-glycerol 3-phosphate + H2O => Glycerol 3-phosphate + 2 H+ + Hexadecenoate (n-C16:1)  (cytosol)
   Genes: g.2139.peg.3675

132. Lysophospholipase L2 (2-acylglycerophosphotidate, n-C18:0), EC 3.1.1.5
   2-octadecanoyl-sn-glycerol 3-phosphate + H2O => Glycerol 3-phosphate + 2 H+ + octadecanoate (n-C18:0)  (cytosol)
   Genes: g.2139.peg.3675

133. Lysophospholipase L2 (2-acylglycerophosphotidate, n-C18:1)
   2-octadec-11-enoyl-sn-glycerol 3-phosphate + H2O => Glycerol 3-phosphate + 2 H+ + octadecenoate (n-C18:1)  (cytosol)
   Genes: g.2139.peg.3675

134. Lysophospholipase L2 (2-acylglycerophosphoethanolamine, n-C12:0)
   2-Acyl-sn-glycero-3-phosphoethanolamine (n-C12:0) + H2O => laurate + sn-Glycero-3-phosphoethanolamine + H+  (cytosol)
   Genes: g.2139.peg.3675

135. Lysophospholipase L2 (2-acylglycerophosphoethanolamine, n-C14:0)
   2-Acyl-sn-glycero-3-phosphoethanolamine (n-C14:0) + H2O => sn-Glycero-3-phosphoethanolamine + H+ + tetradecanoate (n-C14:0)  (cytosol)
   Genes: g.2139.peg.3675

136. Lysophospholipase L2 (2-acylglycerophosphoethanolamine, n-C14:1)
   2-Acyl-sn-glycero-3-phosphoethanolamine (n-C14:1) + H2O => sn-Glycero-3-phosphoethanolamine + H+ + tetradecenoate (n-C14:1)  (cytosol)
   Genes: g.2139.peg.3675

137. Lysophospholipase L2 (2-acylglycerophosphoethanolamine, n-C16:0), EC 3.1.1.5
   2-Acyl-sn-glycero-3-phosphoethanolamine (n-C16:0) + H2O => sn-Glycero-3-phosphoethanolamine + H+ + Hexadecanoate (n-C16:0)  (cytosol)
   Genes: g.2139.peg.3675

138. Lysophospholipase L2 (2-acylglycerophosphoethanolamine, n-C16:1)
   2-Acyl-sn-glycero-3-phosphoethanolamine (n-C16:1) + H2O => sn-Glycero-3-phosphoethanolamine + H+ + Hexadecenoate (n-C16:1)  (cytosol)
   Genes: g.2139.peg.3675

139. Lysophospholipase L2 (2-acylglycerophosphoethanolamine, n-C18:0), EC 3.1.1.5
   2-Acyl-sn-glycero-3-phosphoethanolamine (n-C18:0) + H2O => sn-Glycero-3-phosphoethanolamine + H+ + octadecanoate (n-C18:0)  (cytosol)
   Genes: g.2139.peg.3675

140. Lysophospholipase L2 (2-acylglycerophosphoethanolamine, n-C18:1)
   2-Acyl-sn-glycero-3-phosphoethanolamine (n-C18:1) + H2O => sn-Glycero-3-phosphoethanolamine + H+ + octadecenoate (n-C18:1)  (cytosol)
   Genes: g.2139.peg.3675

141. Lysophospholipase L2 (2-acylglycerophosphoglycerol, n-C12:0)
   2-Acyl-sn-glycero-3-phosphoglycerol (n-C12:0) + H2O => laurate + Glycerophosphoglycerol + H+  (cytosol)
   Genes: g.2139.peg.3675

142. Lysophospholipase L2 (2-acylglycerophosphoglycerol, n-C14:0)
   2-Acyl-sn-glycero-3-phosphoglycerol (n-C14:0) + H2O => Glycerophosphoglycerol + H+ + tetradecanoate (n-C14:0)  (cytosol)
   Genes: g.2139.peg.3675

143. Lysophospholipase L2 (2-acylglycerophosphoglycerol, n-C14:1)
   2-Acyl-sn-glycero-3-phosphoglycerol (n-C14:1) + H2O => Glycerophosphoglycerol + H+ + tetradecenoate (n-C14:1)  (cytosol)
   Genes: g.2139.peg.3675

144. Lysophospholipase L2 (2-acylglycerophosphoglycerol, n-C16:0)
   2-Acyl-sn-glycero-3-phosphoglycerol (n-C16:0) + H2O => Glycerophosphoglycerol + H+ + Hexadecanoate (n-C16:0)  (cytosol)
   Genes: g.2139.peg.3675

145. Lysophospholipase L2 (2-acylglycerophosphoglycerol, n-C16:1)
   2-Acyl-sn-glycero-3-phosphoglycerol (n-C16:1) + H2O => Glycerophosphoglycerol + H+ + Hexadecenoate (n-C16:1)  (cytosol)
   Genes: g.2139.peg.3675

146. Lysophospholipase L2 (2-acylglycerophosphoglycerol, n-C18:0)
   2-Acyl-sn-glycero-3-phosphoglycerol (n-C18:0) + H2O => Glycerophosphoglycerol + H+ + octadecanoate (n-C18:0)  (cytosol)
   Genes: g.2139.peg.3675

147. Lysophospholipase L2 (2-acylglycerophosphoglycerol, n-C18:1)
   2-Acyl-sn-glycero-3-phosphoglycerol (n-C18:1) + H2O => Glycerophosphoglycerol + H+ + octadecenoate (n-C18:1)  (cytosol)
   Genes: g.2139.peg.3675

148. Phosphoethanolamine Cytidyltransferase, EC 2.7.7.14
   CTP + O-phosphonatoethanaminium(1-) + H+ => CDP-ethanolamine(1-) + Diphosphate  (cytosol)
   Genes: g.2139.peg.2213

Subsystem: Glycerophospholipid metabolism